Pyruvate metabolism in an organism or community that the file does not name
Subsystem of AcholeplasmataceaeBacterium.mdl (vicru93/Community-scale-metabolic-modelling-in-AD), a genome-scale metabolic model of an organism or community that the file does not name. It holds 4 reactions and 6 genes.
The model file names no subsystems; reactions are grouped by the subsystem or pathway that their identifiers have in BiGG, VMH, KEGG or MetaCyc, so a group may be only a fragment of its pathway.

- ATP + Phosphate + Pyruvate -> PPi + AMP + Phosphoenolpyruvate + 2 H+ in the cytosol. ATP:pyruvate,phosphate phosphotransferase (EC 2.7.9.1), encoded by REF_Acholeplasmataceae_bacterium_RAST.CDS.1154 and REF_Acholeplasmataceae_bacterium_RAST.CDS.1154_mRNA.
- H2O + CO2 + Phosphoenolpyruvate -> Phosphate + Oxaloacetate + H+ in the cytosol. phosphate:oxaloacetate carboxy-lyase (adding phosphate;phosphoenolpyruvate-forming) (EC 4.1.1.31), no gene assigned.
- NAD + Dihydrolipoamide <-> NADH + H+ + Lipoamide in the cytosol. Dihydrolipoamide:NAD+ oxidoreductase (EC 1.8.1.4), encoded by REF_Acholeplasmataceae_bacterium_RAST.CDS.1715_mRNA and REF_Acholeplasmataceae_bacterium_RAST.CDS.1715.
- CoA + Pyruvate -> Acetyl-CoA + Formate in the cytosol. Acetyl-CoA:formate C-acetyltransferase (EC 2.3.1.54), encoded by REF_Acholeplasmataceae_bacterium_RAST.CDS.1605_mRNA and REF_Acholeplasmataceae_bacterium_RAST.CDS.1605.